EMBL GEMs Weissella cibaria CH2: Murein Recycling
Organism: Weissella cibaria CH2
5 reactions and 1 gene.
The model file names no subsystems; reactions are grouped by the subsystem or pathway that their identifiers have in BiGG, VMH, KEGG or MetaCyc, so a group may be only a fragment of its pathway.

- D-Alanyl-D-alanine + H2O → 2 D-Alanine in the cytosol. D-alanine-D-alanine dipeptidase (EC 3.4.13.22), encoded by WP_060655387.1.
- H2O + Two disacharide linked murein units, pentapeptide corsslinked tripeptide (A2pm->A2pm) (middle of chain) → Two linked disacharide pentapeptide and tripeptide murein units (uncrosslinked, middle of chain) in the periplasm. Murein L,D-endopeptidase (murein5px3p) (periplasm), no gene assigned.
- Two linked disacharide tetrapeptide and tripeptide murein units (uncrosslinked, middle of chain) → N-Acetyl-D-glucosamine(anhydrous)N-Acetylmuramyl-tripeptide + N-Acetyl-D-glucosamine(anhydrous)N-Acetylmuramyl-tetrapeptide in the periplasm. Murein lytic transglycosylase (murein4p3p) (periplasm), no gene assigned.
- N-Acetyl-D-glucosamine(anhydrous)N-Acetylmuramyl-tripeptide + H2O → L-alanine-D-glutamate-meso-2,6-diaminoheptanedioate + N-Acetyl-D-glucosamine(anhydrous)N-Acetylmuramic acid in the periplasm. N-Acetyl-D-glucosamine(anhydrous)N-Acetylmuramyl-tripeptide amidase (periplasm), no gene assigned.
- N-Acetyl-D-glucosamine(anhydrous)N-Acetylmuramyl-tetrapeptide + H2O → L-alanine-D-glutamate-meso-2,6-diaminoheptanedioate-D-alanine + N-Acetyl-D-glucosamine(anhydrous)N-Acetylmuramic acid in the periplasm. N-Acetyl-D-glucosamine(anhydrous)N-Acetylmuramyl-tetrapeptide amidase (periplasm), no gene assigned.